metaCyc (sthiele/pyasp): phenazine-1-carboxylate biosynthesis
Organism: an organism or community that the file does not name
3 reactions.
The model file names no subsystems; reactions are grouped by the subsystem or pathway that their identifiers have in BiGG, VMH, KEGG or MetaCyc, so a group may be only a fragment of its pathway.

1. phenazine-1-carboxylic acid synthesis, step 1
   chorismate: C10H8O6 + L-glutamine: C5H10N2O3 ⇌ 2-amino-2-deoxy-isochorismate: C10H10NO5 + L-glutamate: C5H8NO4  (CCO-CYTOSOL)

2. phenazine-1-carboxylic acid synthesis, step 2
   2-amino-2-deoxy-isochorismate: C10H10NO5 + H2O: H2O ⇌ trans-2,3-dihydro-3-hydroxyanthranilate: C7H9NO3 + pyruvate: C3H3O3  (CCO-CYTOSOL)

3. (5S,6S)-6-amino-5-hydroxycyclohexane-1,3-diene-1-carboxyate isomerase
   trans-2,3-dihydro-3-hydroxyanthranilate: C7H9NO3 ⇌ 2,3-dihydro-3-hydroxy-anthranilate: C7H9NO3  (CCO-CYTOSOL)